One subsystem of 486.36 (emmamglass/Bacterial_Pathogens_GENRE_Database), a genome-scale metabolic model of Neisseria lactamica: 3 reactions and 2 genes.
The model file names no subsystems; reactions are grouped by the subsystem or pathway that their identifiers have in BiGG, VMH, KEGG or MetaCyc, so a group may be only a fragment of its pathway.
Gene identifiers with a prefix, such as nmt:NMV_2115, appear to be sequence matches in KEGG and can belong to other species.

1. 1D-myo-Inositol 1-phosphate phosphohydrolase, EC 3.1.3.25
   Inositol 1-phosphate + H2O -> L-Inositol + Phosphate  (cytosol)
   Genes: nmt:NMV_2115 or nla:NLA_11800

2. CDPdiacylglycerol:myo-inositol 3-phosphatidyltransferase, EC 2.7.8.11
   L-Inositol + CDP-diacylglycerol <-> 1-Phosphatidyl-myo-inositol + CMP + H+  (cytosol)

3. 1D-myo-Inositol 4-phosphate phosphohydrolase, EC 3.1.3.25
   Inositol 4-phosphate + H2O -> Phosphate + L-Inositol  (cytosol)
   Genes: nmt:NMV_2115 or nla:NLA_11800

Genes: nmt:NMV_2115, nla:NLA_11800

Subsystem: Inositol phosphate metabolism